AGORA2 Salmonella enterica subsp enterica serovar Montevideo str 19N: Tryptophan metabolism
Organism: Salmonella enterica subsp enterica serovar Montevideo str 19N
16 reactions and 27 genes.

1. 5-Hydroxy-L-Tryptophan Decarboxy-Lyase, EC 4.1.1.28
   5-hydroxy-L-tryptophan + H+ => CO2 + Serotonin  (cytosol)
   Genes: SEEM19N_RS22305 or WP_001005549.1

2. 5-Hydroxykynurenamine Decarboxy-Lyase, EC 4.1.1.28
   5-hydroxykynurenine + H+ => 5-Hydroxykynurenamine + CO2  (cytosol)
   Genes: WP_001005549.1 or SEEM19N_RS22305

3. Acetyl Coenzyme A C-Acetyltransferase, EC 2.3.1.9
   2 Acetyl-CoA <=> Acetoacetyl-CoA + CoA  (cytosol)
   Genes: (SEEM19N_RS20510 or SEEM19N_RS11040 or WP_001248130.1 or WP_000438785.1) or (SEEM19N_RS11040 or SEEM19N_RS20510 or SEEM19N_RS19655 or WP_000665979.1)

4. anthranilate synthase, EC 4.1.3.27
   chorismate + L-glutamine => anthranilate + L-glutamate + H+ + Pyruvate  (cytosol)
   Genes: 763919.3.2426_2_5.peg or 763919.3.2427_1.peg

5. anthranilate phosphoribosyltransferase, EC 2.4.2.18
   anthranilate + 5-Phospho-alpha-D-ribose 1-diphosphate => Diphosphate + N-(5-Phospho-D-ribosyl)anthranilate  (cytosol)
   Genes: 763919.3.2426_2_5.peg

6. phosphoribosylanthranilate isomerase, EC 5.3.1.24
   N-(5-Phospho-D-ribosyl)anthranilate <=> 1-(2-Carboxyphenylamino)-1-deoxy-D-ribulose 5-phosphate  (cytosol)
   Genes: 763919.3.2425_9_6.peg

7. indole-3-glycerol-phosphate synthase, EC 4.1.1.48
   1-(2-Carboxyphenylamino)-1-deoxy-D-ribulose 5-phosphate + H+ => C-(3-Indolyl)-glycerol 3-phosphate + CO2 + H2O  (cytosol)
   Genes: 763919.3.2425_9_6.peg

8. tryptophan synthase (indoleglycerol phosphate), EC 4.2.1.20
   C-(3-Indolyl)-glycerol 3-phosphate + L-serine => Glyceraldehyde 3-phosphate + H2O + L-tryptophan  (cytosol)
   Genes: 763919.3.2423_10.peg or 763919.3.2424_11.peg

9. (1S,2R)-1-C-(indol-3-yl)glycerol 3-phosphate, EC 4.2.1.20
   C-(3-Indolyl)-glycerol 3-phosphate <=> Glyceraldehyde 3-phosphate + Indole  (cytosol)
   Genes: (SEEM19N_RS11840 and SEEM19N_RS11835) or SEEM19N_RS05295

10. tryptophan synthase (indole), EC 4.2.1.122, 4.2.1.20
   Indole + L-serine => H2O + L-tryptophan  (cytosol)
   Genes: (SEEM19N_RS11835 and SEEM19N_RS11840) or SEEM19N_RS05295

11. L-Tryptophan Decarboxy-Lyase, EC 4.1.1.28
   H+ + L-tryptophan => CO2 + Tryptamine  (cytosol)
   Genes: WP_001005549.1 or SEEM19N_RS22305

12. anthranilate synthase 2, EC 4.1.3.27
   chorismate + Ammonium => anthranilate + H2O + H+ + Pyruvate  (cytosol)
   Genes: (SEEM19N_RS11855 and SEEM19N_RS11850) or (WP_000052223.1 or SEEM19N_RS05275)

13. 5-(2-Formylethyl)-4,6-dihydroxypicolinate: NADP+ Oxidoreductase
   5-(beta-Formylethyl)-4,6-dihydroxypicolinate + H2O + NADP+ <=> 5-(beta-Carboxyethyl)-4,6-dihydroxypicolinate + 2 H+ + NADPH  (cytosol)
   Genes: WP_001289142.1 or SEEM19N_RS12680 or WP_000799940.1

14. 5-(2-Formylethyl)-4,6-dihydroxypicolinate: NAD+ Oxidoreductase
   5-(beta-Formylethyl)-4,6-dihydroxypicolinate + H2O + NAD+ <=> 5-(beta-Carboxyethyl)-4,6-dihydroxypicolinate + 2 H+ + NADH  (cytosol)
   Genes: WP_001289142.1 or WP_000799940.1 or SEEM19N_RS12680

15. Catalase, EC 1.11.1.6
   2 3-hydroxyanthranilate + 4 O2 => Cinnavalininate + 2 Hydrogen peroxide + 4 H+ + 2 superoxide  (cytosol)
   Genes: SEEM19N_RS07520 or WP_000019096.1 or SEEM19N_RS22280

16. Picolinic Acid Decarboxylase, EC 4.1.1.45
   cis,cis-2-amino-3-(3-oxoprop-1-enyl)but-2-enedioate + H+ => 2-aminomuconate 6-semialdehyde(1-) + CO2  (cytosol)
   Genes: WP_001265689.1